Path2Models BMID000000140904: Zeatin biosynthesis
Organism: Rickettsia rickettsii str. Brazil
1 reaction and 1 gene.
The model assigns no subsystems; reactions are grouped by the KEGG pathway of their KEGG reaction, so a group may be only a fragment of its pathway. Arrows are two-way because the pipeline did not curate directions.

1. delta2-isopentenyl-diphosphate:tRNA isopentenyltransferase (MNXR59223_i), EC 2.5.1.75, 2.5.1.8
   Dimethylallyl diphosphate + polynucleotide <=> diphosphate(3-) + tRNA containing 6-isopentenyladenosine  (intracellular)
   Genes: RPN_03210